SRR9220670.asm1 (Gibbons-Lab/2021_microbiome_course_data): Fructose and mannose metabolism
Organism: an organism or community that the file does not name
8 reactions and 6 genes.
The model file names no subsystems; reactions are grouped by the subsystem or pathway that their identifiers have in BiGG, VMH, KEGG or MetaCyc, so a group may be only a fragment of its pathway.

1. A6PAG
   ATP + D-Galactose → ADP + D-Galactose 6-phosphate + H+  (cytosol)
   Genes: k141_50_47

2. A6PAG2
   ATP + Beta D-Galactose → ADP + D-Galactose 6-phosphate + H+  (cytosol)
   Genes: k141_50_47

3. ABFPT2
   ATP + Beta-D-fructose → ADP + D-Fructose 6-phosphate + H+  (cytosol)

4. CD6P
   CTP + D-Fructose 6-phosphate → CDP + D-Fructose 1,6-bisphosphate + H+  (cytosol)
   Genes: k141_43_47

5. ID6P
   D-Fructose 6-phosphate + ITP → D-Fructose 1,6-bisphosphate + H+ + IDP  (cytosol)
   Genes: k141_43_47

6. UTP:D-fructose-6-phosphate 1-phosphotransferase EC:2.7.1.11
   D-Fructose 6-phosphate + UTP → D-Fructose 1,6-bisphosphate + H+ + UDP  (cytosol)
   Genes: k141_43_47

7. D Fructose 1 phosphate D glyceraldehyde 3 phosphate lyase, EC 4.1.2.13
   D-Fructose 1-phosphate ⇌ Dihydroxyacetone phosphate + D-Glyceraldehyde  (cytosol)
   Genes: k141_43_15 or k141_67_6

8. Mannose 1 phosphate guanylyltransferase, EC 2.7.7.13
   GTP + H+ + D-Mannose 1-phosphate → GDP-D-mannose + Diphosphate  (cytosol)
   Genes: k141_10_5 or k141_27_9

Genes: k141_50_47, k141_43_47, k141_43_15, k141_67_6, k141_10_5, k141_27_9